Phenylalanine, tyrosine and tryptophan biosynthesis in Lacticaseibacillus paracasei
Subsystem of Lactobacillus paracasei strain FAM18149 (Tjmoutinho/Lactobacillus), a genome-scale metabolic model of Lacticaseibacillus paracasei. It holds 7 reactions and 9 genes.
The model file names no subsystems; reactions are grouped by the subsystem or pathway that their identifiers have in BiGG, VMH, KEGG or MetaCyc, so a group may be only a fragment of its pathway.

reaction | equation | compartment | EC | gene rule | PMID
Shikimate:NADP+ 3-oxidoreductase | NADP + Shikimate ⇌ NADPH + H+ + 3-Dehydroshikimate | cytosol | 1.1.1.25, 1.1.1.282 | 1597_._136_._peg_._111 or 1597_._136_._peg_._113 | -
L-arogenate:2-oxoglutarate aminotransferase | Oxaloacetate + Pretyrosine ⇌ L-Aspartate + Prephenate | cytosol | 2.6.1.57, 2.6.1.78 | 1597_._136_._peg_._1856 or 1597_._136_._peg_._429 | -
N-(5-Phospho-D-ribosyl)anthranilate:pyrophosphate phosphoribosyl-transferase | Anthranilate + PRPP → PPi + H+ + N-5-phosphoribosyl-anthranilate | cytosol | 2.4.2.18 | 1597_._136_._peg_._2564 | -
N-(5-Phospho-beta-D-ribosyl)anthranilate ketol-isomerase | N-5-phosphoribosyl-anthranilate ⇌ 1-(2-carboxyphenylamino)-1-deoxyribulose 5-phosphate | cytosol | 5.3.1.24 | 1597_._136_._peg_._2562 | -
1-(2-Carboxyphenylamino)-1-deoxy-D-ribulose-5-phosphate carboxy-lyase(cyclizing) | H+ + 1-(2-carboxyphenylamino)-1-deoxyribulose 5-phosphate → H2O + CO2 + Indoleglycerol phosphate | cytosol | 4.1.1.48 | 1597_._136_._peg_._2563 | -
(1S,2R)-1-C-(indol-3-yl)glycerol 3-phosphate D-glyceraldehyde-3-phosphate-lyase | Indoleglycerol phosphate ⇌ Glyceraldehyde3-phosphate + indol | cytosol | 4.1.2.8, 4.2.1.20 | 1597_._136_._peg_._2560 and 1597_._136_._peg_._2561 | -
L-serine hydro-lyase (adding indole; L-tryptophan-forming) | L-Serine + indol → H2O + L-Tryptophan | cytosol | 4.2.1.122, 4.2.1.20 | 1597_._136_._peg_._2560 and 1597_._136_._peg_._2561 | -